Pathway: Metabolic pathways - Candidatus Kirkpatrickella diaphorinae (part 1 of 5)
KEGG pathway kdp01100
Organism: Candidatus Kirkpatrickella diaphorinae (Prokaryotes > Bacteria > Alphaproteobacteria > Kirkpatrickella)
Genes are placed on KEGG's reference pathway by orthology. The organism may not use every step.
Class: Pathway map

Fatty acid biosynthesis, elongation (module M00083, complete in this genome)
Step 1: Acetyl-[acyl-carrier protein] + Malonyl-[acyl-carrier protein] <=> Acetoacetyl-[acp]. Acetyl-[acyl-carrier protein] + Malonyl-[acyl-carrier protein] <=> Acetoacetyl-[acp] + CO2 + Acyl-carrier protein (R04355, EC 2.3.1.179). Catalysed by 3-oxoacyl-[acyl-carrier-protein] synthase II: fabF (N5W20_01585), N5W20_07955, N5W20_07980.
Step 2: Acetoacetyl-[acp] <=> (3R)-3-Hydroxybutanoyl-[acyl-carrier protein]. (3R)-3-Hydroxybutanoyl-[acyl-carrier protein] + NADP+ <=> Acetoacetyl-[acp] + NADPH + H+ (R04533, EC 1.1.1.100). Catalysed by 3-oxoacyl-[acyl-carrier protein] reductase: fabG (N5W20_01575).
Step 3: (3R)-3-Hydroxybutanoyl-[acyl-carrier protein] <=> But-2-enoyl-[acyl-carrier protein]. (3R)-3-Hydroxybutanoyl-[acyl-carrier protein] <=> But-2-enoyl-[acyl-carrier protein] + H2O (R04428, EC 4.2.1.59). Catalysed by 3-hydroxyacyl-[acyl-carrier-protein] dehydratase: fabZ (N5W20_04915).
Step 4: But-2-enoyl-[acyl-carrier protein] <=> Butyryl-[acp]. Butyryl-[acp] + NAD+ <=> But-2-enoyl-[acyl-carrier protein] + NADH + H+ (R04429, EC 1.3.1.9). Catalysed by enoyl-[acyl-carrier protein] reductase I: fabI (N5W20_04165); enoyl-[acyl-carrier protein] reductase II: N5W20_02620. Alternatively: Butyryl-[acp] + NADP+ <=> But-2-enoyl-[acyl-carrier protein] + NADPH + H+ (R04430, EC 1.3.1.10). Catalysed by enoyl-[acyl-carrier protein] reductase I: fabI.
Step 5: Butyryl-[acp] + Malonyl-[acyl-carrier protein] <=> 3-Oxohexanoyl-[acp]. Butyryl-[acp] + Malonyl-[acyl-carrier protein] <=> 3-Oxohexanoyl-[acp] + CO2 + Acyl-carrier protein (R04952, EC 2.3.1.179). Catalysed by 3-oxoacyl-[acyl-carrier-protein] synthase II: fabF, N5W20_07955, N5W20_07980.
Step 6: 3-Oxohexanoyl-[acp] <=> (3R)-3-Hydroxyhexanoyl-[acyl-carrier protein]. (3R)-3-Hydroxyhexanoyl-[acyl-carrier protein] + NADP+ <=> 3-Oxohexanoyl-[acp] + NADPH + H+ (R04953, EC 1.1.1.100). Catalysed by 3-oxoacyl-[acyl-carrier protein] reductase: fabG.
Step 7: (3R)-3-Hydroxyhexanoyl-[acyl-carrier protein] <=> trans-Hex-2-enoyl-[acp]. (3R)-3-Hydroxyhexanoyl-[acyl-carrier protein] <=> trans-Hex-2-enoyl-[acp] + H2O (R04954, EC 4.2.1.59). Catalysed by 3-hydroxyacyl-[acyl-carrier-protein] dehydratase: fabZ.
Step 8: trans-Hex-2-enoyl-[acp] <=> Hexanoyl-[acp]. Hexanoyl-[acp] + NAD+ <=> trans-Hex-2-enoyl-[acp] + NADH + H+ (R04955, EC 1.3.1.9). Catalysed by enoyl-[acyl-carrier protein] reductase I: fabI; enoyl-[acyl-carrier protein] reductase II: N5W20_02620. Alternatively: Hexanoyl-[acp] + NADP+ <=> trans-Hex-2-enoyl-[acp] + NADPH + H+ (R04956, EC 1.3.1.10). Catalysed by enoyl-[acyl-carrier protein] reductase I: fabI.
Step 9: Hexanoyl-[acp] + Malonyl-[acyl-carrier protein] <=> 3-Oxooctanoyl-[acp]. Hexanoyl-[acp] + Malonyl-[acyl-carrier protein] <=> 3-Oxooctanoyl-[acp] + CO2 + Acyl-carrier protein (R04957, EC 2.3.1.179). Catalysed by 3-oxoacyl-[acyl-carrier-protein] synthase II: fabF, N5W20_07955, N5W20_07980.
Step 10: 3-Oxooctanoyl-[acp] <=> (3R)-3-Hydroxyoctanoyl-[acyl-carrier protein]. (3R)-3-Hydroxyoctanoyl-[acyl-carrier protein] + NADP+ <=> 3-Oxooctanoyl-[acp] + NADPH + H+ (R04536, EC 1.1.1.100). Catalysed by 3-oxoacyl-[acyl-carrier protein] reductase: fabG.
Step 11: (3R)-3-Hydroxyoctanoyl-[acyl-carrier protein] <=> trans-Oct-2-enoyl-[acp]. (3R)-3-Hydroxyoctanoyl-[acyl-carrier protein] <=> trans-Oct-2-enoyl-[acp] + H2O (R04537, EC 4.2.1.59). Catalysed by 3-hydroxyacyl-[acyl-carrier-protein] dehydratase: fabZ.
Step 12: trans-Oct-2-enoyl-[acp] <=> Octanoyl-[acp]. Octanoyl-[acp] + NAD+ <=> trans-Oct-2-enoyl-[acp] + NADH + H+ (R04958, EC 1.3.1.9). Catalysed by enoyl-[acyl-carrier protein] reductase I: fabI; enoyl-[acyl-carrier protein] reductase II: N5W20_02620. Alternatively: Octanoyl-[acp] + NADP+ <=> trans-Oct-2-enoyl-[acp] + NADPH + H+ (R04959, EC 1.3.1.10). Catalysed by enoyl-[acyl-carrier protein] reductase I: fabI.
Step 13: Octanoyl-[acp] + Malonyl-[acyl-carrier protein] <=> 3-Oxodecanoyl-[acp]. Octanoyl-[acp] + Malonyl-[acyl-carrier protein] <=> 3-Oxodecanoyl-[acp] + CO2 + Acyl-carrier protein (R04960, EC 2.3.1.179). Catalysed by 3-oxoacyl-[acyl-carrier-protein] synthase II: fabF, N5W20_07955, N5W20_07980.
Step 14: 3-Oxodecanoyl-[acp] <=> (3R)-3-Hydroxydecanoyl-[acyl-carrier protein]. (3R)-3-Hydroxydecanoyl-[acyl-carrier protein] + NADP+ <=> 3-Oxodecanoyl-[acp] + NADPH (R04534, EC 1.1.1.100). Catalysed by 3-oxoacyl-[acyl-carrier protein] reductase: fabG.
Step 15: (3R)-3-Hydroxydecanoyl-[acyl-carrier protein] <=> trans-Dec-2-enoyl-[acp]. (3R)-3-Hydroxydecanoyl-[acyl-carrier protein] <=> trans-Dec-2-enoyl-[acp] + H2O (R04535, EC 4.2.1.59). Catalysed by 3-hydroxyacyl-[acyl-carrier-protein] dehydratase: fabZ.
Step 16: trans-Dec-2-enoyl-[acp] <=> Decanoyl-[acp]. Decanoyl-[acp] + NAD+ <=> trans-Dec-2-enoyl-[acp] + NADH + H+ (R04961, EC 1.3.1.9). Catalysed by enoyl-[acyl-carrier protein] reductase I: fabI; enoyl-[acyl-carrier protein] reductase II: N5W20_02620. Alternatively: Decanoyl-[acp] + NADP+ <=> trans-Dec-2-enoyl-[acp] + NADPH + H+ (R04962, EC 1.3.1.10). Catalysed by enoyl-[acyl-carrier protein] reductase I: fabI.
Step 17: Decanoyl-[acp] + Malonyl-[acyl-carrier protein] <=> 3-Oxododecanoyl-[acp]. Decanoyl-[acp] + Malonyl-[acyl-carrier protein] <=> 3-Oxododecanoyl-[acp] + CO2 + Acyl-carrier protein (R04963, EC 2.3.1.179). Catalysed by 3-oxoacyl-[acyl-carrier-protein] synthase II: fabF, N5W20_07955, N5W20_07980.
Step 18: 3-Oxododecanoyl-[acp] <=> (3R)-3-Hydroxydodecanoyl-[acyl-carrier protein]. (3R)-3-Hydroxydodecanoyl-[acyl-carrier protein] + NADP+ <=> 3-Oxododecanoyl-[acp] + NADPH + H+ (R04964, EC 1.1.1.100). Catalysed by 3-oxoacyl-[acyl-carrier protein] reductase: fabG.
Step 19: (3R)-3-Hydroxydodecanoyl-[acyl-carrier protein] <=> trans-Dodec-2-enoyl-[acp]. (3R)-3-Hydroxydodecanoyl-[acyl-carrier protein] <=> trans-Dodec-2-enoyl-[acp] + H2O (R04965, EC 4.2.1.59). Catalysed by 3-hydroxyacyl-[acyl-carrier-protein] dehydratase: fabZ.
Step 20: trans-Dodec-2-enoyl-[acp] <=> Dodecanoyl-[acyl-carrier protein]. Dodecanoyl-[acyl-carrier protein] + NAD+ <=> trans-Dodec-2-enoyl-[acp] + NADH + H+ (R04724, EC 1.3.1.9). Catalysed by enoyl-[acyl-carrier protein] reductase I: fabI; enoyl-[acyl-carrier protein] reductase II: N5W20_02620. Alternatively: Dodecanoyl-[acyl-carrier protein] + NADP+ <=> trans-Dodec-2-enoyl-[acp] + NADPH + H+ (R04725, EC 1.3.1.10). Catalysed by enoyl-[acyl-carrier protein] reductase I: fabI.
Step 21: Dodecanoyl-[acyl-carrier protein] + Malonyl-[acyl-carrier protein] <=> 3-Oxotetradecanoyl-[acp]. Dodecanoyl-[acyl-carrier protein] + Malonyl-[acyl-carrier protein] <=> 3-Oxotetradecanoyl-[acp] + CO2 + Acyl-carrier protein (R04726, EC 2.3.1.179). Catalysed by 3-oxoacyl-[acyl-carrier-protein] synthase II: fabF, N5W20_07955, N5W20_07980.
Step 22: 3-Oxotetradecanoyl-[acp] <=> (3R)-3-Hydroxytetradecanoyl-[acyl-carrier protein]. (3R)-3-Hydroxytetradecanoyl-[acyl-carrier protein] + NADP+ <=> 3-Oxotetradecanoyl-[acp] + NADPH + H+ (R04566, EC 1.1.1.100). Catalysed by 3-oxoacyl-[acyl-carrier protein] reductase: fabG.
Step 23: (3R)-3-Hydroxytetradecanoyl-[acyl-carrier protein] <=> trans-Tetradec-2-enoyl-[acp]. (3R)-3-Hydroxytetradecanoyl-[acyl-carrier protein] <=> trans-Tetradec-2-enoyl-[acp] + H2O (R04568, EC 4.2.1.59). Catalysed by 3-hydroxyacyl-[acyl-carrier-protein] dehydratase: fabZ.
Step 24: trans-Tetradec-2-enoyl-[acp] <=> Tetradecanoyl-[acp]. Tetradecanoyl-[acp] + NAD+ <=> trans-Tetradec-2-enoyl-[acp] + NADH + H+ (R04966, EC 1.3.1.9). Catalysed by enoyl-[acyl-carrier protein] reductase I: fabI; enoyl-[acyl-carrier protein] reductase II: N5W20_02620. Alternatively: Tetradecanoyl-[acp] + NADP+ <=> trans-Tetradec-2-enoyl-[acp] + NADPH + H+ (R04967, EC 1.3.1.10). Catalysed by enoyl-[acyl-carrier protein] reductase I: fabI.
Step 25: Tetradecanoyl-[acp] + Malonyl-[acyl-carrier protein] <=> 3-Oxohexadecanoyl-[acp]. Tetradecanoyl-[acp] + Malonyl-[acyl-carrier protein] <=> 3-Oxohexadecanoyl-[acp] + CO2 + Acyl-carrier protein (R04968, EC 2.3.1.179). Catalysed by 3-oxoacyl-[acyl-carrier-protein] synthase II: fabF, N5W20_07955, N5W20_07980.
Step 26: 3-Oxohexadecanoyl-[acp] <=> (3R)-3-Hydroxypalmitoyl-[acyl-carrier protein]. (3R)-3-Hydroxypalmitoyl-[acyl-carrier protein] + NADP+ <=> 3-Oxohexadecanoyl-[acp] + NADPH + H+ (R04543, EC 1.1.1.100). Catalysed by 3-oxoacyl-[acyl-carrier protein] reductase: fabG.
Step 27: (3R)-3-Hydroxypalmitoyl-[acyl-carrier protein] <=> trans-Hexadec-2-enoyl-[acp]. (3R)-3-Hydroxypalmitoyl-[acyl-carrier protein] <=> trans-Hexadec-2-enoyl-[acp] + H2O (R04544, EC 4.2.1.59). Catalysed by 3-hydroxyacyl-[acyl-carrier-protein] dehydratase: fabZ.
Step 28: trans-Hexadec-2-enoyl-[acp] <=> Hexadecanoyl-[acp]. Hexadecanoyl-[acp] + NAD+ <=> trans-Hexadec-2-enoyl-[acp] + NADH + H+ (R04969, EC 1.3.1.9). Catalysed by enoyl-[acyl-carrier protein] reductase I: fabI; enoyl-[acyl-carrier protein] reductase II: N5W20_02620. Alternatively: Hexadecanoyl-[acp] + NADP+ <=> trans-Hexadec-2-enoyl-[acp] + NADPH + H+ (R04970, EC 1.3.1.10). Catalysed by enoyl-[acyl-carrier protein] reductase I: fabI.

Pentose phosphate pathway (Pentose phosphate cycle) (module M00004, complete in this genome)
Step 1: beta-D-Glucose 6-phosphate <=> D-Glucono-1,5-lactone 6-phosphate. beta-D-Glucose 6-phosphate + NADP+ <=> D-Glucono-1,5-lactone 6-phosphate + NADPH + H+ (R02736, EC 1.1.1.363, 1.1.1.49). Catalysed by glucose-6-phosphate 1-dehydrogenase: zwf (N5W20_02115), zwf (N5W20_05105), zwf (N5W20_08975). Alternatively: beta-D-Glucose 6-phosphate + NAD+ <=> D-Glucono-1,5-lactone 6-phosphate + NADH + H+ (R10907, EC 1.1.1.363). Catalysed by glucose-6-phosphate 1-dehydrogenase: zwf.
Step 2: D-Glucono-1,5-lactone 6-phosphate <=> 6-Phospho-D-gluconate. D-Glucono-1,5-lactone 6-phosphate + H2O <=> 6-Phospho-D-gluconate (R02035, EC 3.1.1.31). Catalysed by 6-phosphogluconolactonase: pgl (N5W20_05095).
Step 3: 6-Phospho-D-gluconate <=> D-Ribulose 5-phosphate. 6-Phospho-D-gluconate + NADP+ <=> D-Ribulose 5-phosphate + CO2 + NADPH + H+ (R01528, EC 1.1.1.44). Catalysed by 6-phosphogluconate dehydrogenase: gnd (N5W20_05110). Alternatively: 6-Phospho-D-gluconate + NAD+ <=> D-Ribulose 5-phosphate + CO2 + NADH + H+ (R10221, EC 1.1.1.343). Catalysed by 6-phosphogluconate dehydrogenase: gnd.
Step 4: D-Ribulose 5-phosphate <=> D-Xylulose 5-phosphate (R01529, EC 5.1.3.1). Catalysed by ribulose-phosphate 3-epimerase: rpe (N5W20_05910).
Step 5: From the product of step 3: D-Ribulose 5-phosphate <=> D-Ribose 5-phosphate. D-Ribose 5-phosphate <=> D-Ribulose 5-phosphate (R01056, EC 5.3.1.6). Catalysed by ribose 5-phosphate isomerase A: rpiA (N5W20_05090).
Step 6: D-Ribose 5-phosphate + D-Xylulose 5-phosphate <=> Sedoheptulose 7-phosphate + D-Glyceraldehyde 3-phosphate. Sedoheptulose 7-phosphate + D-Glyceraldehyde 3-phosphate <=> D-Ribose 5-phosphate + D-Xylulose 5-phosphate (R01641, EC 2.2.1.1). Catalysed by transketolase: tkt (N5W20_05120).
Step 7: Sedoheptulose 7-phosphate + D-Glyceraldehyde 3-phosphate <=> D-Erythrose 4-phosphate + D-Fructose 6-phosphate (R08575, EC 2.2.1.2). Catalysed by transaldolase / glucose-6-phosphate isomerase: N5W20_05115.
Step 8: D-Erythrose 4-phosphate + D-Xylulose 5-phosphate <=> D-Fructose 6-phosphate + D-Glyceraldehyde 3-phosphate. D-Fructose 6-phosphate + D-Glyceraldehyde 3-phosphate <=> D-Erythrose 4-phosphate + D-Xylulose 5-phosphate (R01067, EC 2.2.1.1). Catalysed by transketolase: tkt.
Step 9: D-Fructose 6-phosphate <=> alpha-D-Glucose 6-phosphate. alpha-D-Glucose 6-phosphate <=> D-Fructose 6-phosphate (R13199, EC 5.3.1.9). Catalysed by transaldolase / glucose-6-phosphate isomerase: N5W20_05115.
Step 10: alpha-D-Glucose 6-phosphate <=> beta-D-Glucose 6-phosphate (R02739, EC 5.3.1.9). Catalysed by transaldolase / glucose-6-phosphate isomerase: N5W20_05115.

Valine/isoleucine biosynthesis, pyruvate => valine / 2-oxobutanoate => isoleucine (module M00019, complete in this genome)
Step 1: Pyruvate <=> (S)-2-Acetolactate. (S)-2-Acetolactate + CO2 <=> 2 Pyruvate (R00226, EC 2.2.1.6). Catalysed by acetolactate synthase I/II/III large subunit: ilvB (N5W20_07820); acetolactate synthase I/III small subunit: ilvN (N5W20_07815).
Step 2: (S)-2-Acetolactate <=> 3-Hydroxy-3-methyl-2-oxobutanoic acid (R05071, EC 1.1.1.86). Catalysed by ketol-acid reductoisomerase: ilvC (N5W20_07810).
Step 3: 3-Hydroxy-3-methyl-2-oxobutanoic acid => (R)-2,3-Dihydroxy-3-methylbutanoate. (R)-2,3-Dihydroxy-3-methylbutanoate + NADP+ <=> 3-Hydroxy-3-methyl-2-oxobutanoic acid + NADPH + H+ (R04440, EC 1.1.1.86). Catalysed by ketol-acid reductoisomerase: ilvC.
* Alternative to steps 2-3: (S)-2-Acetolactate => (R)-2,3-Dihydroxy-3-methylbutanoate. (R)-2,3-Dihydroxy-3-methylbutanoate + NADP+ <=> (S)-2-Acetolactate + NADPH + H+ (R04439, EC 1.1.1.86). Catalysed by ketol-acid reductoisomerase: ilvC.
Step 4: (R)-2,3-Dihydroxy-3-methylbutanoate <=> 3-Methyl-2-oxobutanoic acid. (R)-2,3-Dihydroxy-3-methylbutanoate <=> 3-Methyl-2-oxobutanoic acid + H2O (R04441, EC 4.2.1.9). Catalysed by dihydroxy-acid dehydratase: ilvD (N5W20_02940).
Step 5: 3-Methyl-2-oxobutanoic acid <=> L-Valine. L-Valine + 2-Oxoglutarate <=> 3-Methyl-2-oxobutanoic acid + L-Glutamate (R01214, EC 2.6.1.42). Catalysed by branched-chain amino acid aminotransferase: N5W20_00285, N5W20_09270.
Step 6: New starting compound: 2-Oxobutanoate <=> (S)-2-Aceto-2-hydroxybutanoate. Pyruvate + 2-Oxobutanoate <=> (S)-2-Aceto-2-hydroxybutanoate + CO2 (R08648, EC 2.2.1.6). Catalysed by acetolactate synthase I/II/III large subunit: ilvB; acetolactate synthase I/III small subunit: ilvN.
Step 7: (S)-2-Aceto-2-hydroxybutanoate <=> (R)-3-Hydroxy-3-methyl-2-oxopentanoate (R05069, EC 1.1.1.86). Catalysed by ketol-acid reductoisomerase: ilvC.
Step 8: (R)-3-Hydroxy-3-methyl-2-oxopentanoate => (R)-2,3-Dihydroxy-3-methylpentanoate. (R)-2,3-Dihydroxy-3-methylpentanoate + NADP+ <=> (R)-3-Hydroxy-3-methyl-2-oxopentanoate + NADPH + H+ (R05068, EC 1.1.1.86). Catalysed by ketol-acid reductoisomerase: ilvC.
Step 9: (R)-2,3-Dihydroxy-3-methylpentanoate <=> (S)-3-Methyl-2-oxopentanoic acid. (R)-2,3-Dihydroxy-3-methylpentanoate <=> (S)-3-Methyl-2-oxopentanoic acid + H2O (R05070, EC 4.2.1.9). Catalysed by dihydroxy-acid dehydratase: ilvD.
Step 10: (S)-3-Methyl-2-oxopentanoic acid <=> L-Isoleucine. L-Isoleucine + 2-Oxoglutarate <=> (S)-3-Methyl-2-oxopentanoic acid + L-Glutamate (R02199, EC 2.6.1.42). Catalysed by branched-chain amino acid aminotransferase: N5W20_00285, N5W20_09270.

De novo purine biosynthesis, PRPP + glutamine => IMP (module M00048, complete in this genome)
Step 1: 5-Phospho-alpha-D-ribose 1-diphosphate + L-Glutamine <=> 5-Phosphoribosylamine. 5-Phosphoribosylamine + Diphosphate + L-Glutamate <=> L-Glutamine + 5-Phospho-alpha-D-ribose 1-diphosphate + H2O (R01072, EC 2.4.2.14). Catalysed by amidophosphoribosyltransferase: purF (N5W20_03520).
Step 2: 5-Phosphoribosylamine <=> 5'-Phosphoribosylglycinamide. ATP + 5-Phosphoribosylamine + Glycine <=> ADP + Orthophosphate + 5'-Phosphoribosylglycinamide (R04144, EC 6.3.4.13). Catalysed by phosphoribosylamine---glycine ligase: purD (N5W20_01210).
Step 3: 5'-Phosphoribosylglycinamide <=> 5'-Phosphoribosyl-N-formylglycinamide. 10-Formyltetrahydrofolate + 5'-Phosphoribosylglycinamide <=> Tetrahydrofolate + 5'-Phosphoribosyl-N-formylglycinamide (R04325, EC 2.1.2.2). Catalysed by phosphoribosylglycinamide formyltransferase 1: purN (N5W20_04410).
Step 4: 5'-Phosphoribosyl-N-formylglycinamide <=> 2-(Formamido)-N1-(5'-phosphoribosyl)acetamidine. ATP + 5'-Phosphoribosyl-N-formylglycinamide + L-Glutamine + H2O <=> ADP + Orthophosphate + 2-(Formamido)-N1-(5'-phosphoribosyl)acetamidine + L-Glutamate (R04463, EC 6.3.5.3). Catalysed by phosphoribosylformylglycinamidine synthase subunit PurS: purS (N5W20_03160); phosphoribosylformylglycinamidine synthase subunit PurQ / glutaminase: purQ (N5W20_03150); phosphoribosylformylglycinamidine synthase subunit PurL: purL (N5W20_03145).
Step 5: 2-(Formamido)-N1-(5'-phosphoribosyl)acetamidine <=> Aminoimidazole ribotide. ATP + 2-(Formamido)-N1-(5'-phosphoribosyl)acetamidine <=> ADP + Orthophosphate + Aminoimidazole ribotide (R04208, EC 6.3.3.1). Catalysed by phosphoribosylformylglycinamidine cyclo-ligase: purM (N5W20_04405).
Step 6: Aminoimidazole ribotide <=> 5-Carboxyamino-1-(5-phospho-D-ribosyl)imidazole. ATP + Aminoimidazole ribotide + HCO3- <=> ADP + Orthophosphate + 5-Carboxyamino-1-(5-phospho-D-ribosyl)imidazole (R07404, EC 6.3.4.18). Catalysed by 5-(carboxyamino)imidazole ribonucleotide synthase: N5W20_02755.
Step 7: 5-Carboxyamino-1-(5-phospho-D-ribosyl)imidazole <=> 1-(5-Phospho-D-ribosyl)-5-amino-4-imidazolecarboxylate (R07405, EC 5.4.99.18). Catalysed by 5-(carboxyamino)imidazole ribonucleotide mutase: purE (N5W20_02760).
Step 8: 1-(5-Phospho-D-ribosyl)-5-amino-4-imidazolecarboxylate <=> 1-(5'-Phosphoribosyl)-5-amino-4-(N-succinocarboxamide)-imidazole. ATP + 1-(5-Phospho-D-ribosyl)-5-amino-4-imidazolecarboxylate + L-Aspartate <=> ADP + Orthophosphate + 1-(5'-Phosphoribosyl)-5-amino-4-(N-succinocarboxamide)-imidazole (R04591, EC 6.3.2.6). Catalysed by phosphoribosylaminoimidazole-succinocarboxamide synthase: N5W20_03165.
Step 9: 1-(5'-Phosphoribosyl)-5-amino-4-(N-succinocarboxamide)-imidazole <=> 1-(5'-Phosphoribosyl)-5-amino-4-imidazolecarboxamide. 1-(5'-Phosphoribosyl)-5-amino-4-(N-succinocarboxamide)-imidazole <=> Fumarate + 1-(5'-Phosphoribosyl)-5-amino-4-imidazolecarboxamide (R04559, EC 4.3.2.2). Catalysed by adenylosuccinate lyase: purB (N5W20_03175).
Step 10: 1-(5'-Phosphoribosyl)-5-amino-4-imidazolecarboxamide <=> 1-(5'-Phosphoribosyl)-5-formamido-4-imidazolecarboxamide. 10-Formyltetrahydrofolate + 1-(5'-Phosphoribosyl)-5-amino-4-imidazolecarboxamide <=> Tetrahydrofolate + 1-(5'-Phosphoribosyl)-5-formamido-4-imidazolecarboxamide (R04560, EC 2.1.2.3). Catalysed by phosphoribosylaminoimidazolecarboxamide formyltransferase / IMP cyclohydrolase: purH (N5W20_03355).
Step 11: 1-(5'-Phosphoribosyl)-5-formamido-4-imidazolecarboxamide <=> IMP. IMP + H2O <=> 1-(5'-Phosphoribosyl)-5-formamido-4-imidazolecarboxamide (R01127, EC 3.5.4.10). Catalysed by phosphoribosylaminoimidazolecarboxamide formyltransferase / IMP cyclohydrolase: purH.

Lysine biosynthesis, succinyl-DAP pathway, aspartate => lysine (module M00016, complete in this genome)
Step 1: L-Aspartate <=> 4-Phospho-L-aspartate. ATP + L-Aspartate <=> ADP + 4-Phospho-L-aspartate (R00480, EC 2.7.2.4). Catalysed by aspartate kinase: N5W20_02615.
Step 2: 4-Phospho-L-aspartate <=> L-Aspartate 4-semialdehyde. L-Aspartate 4-semialdehyde + Orthophosphate + NADP+ <=> 4-Phospho-L-aspartate + NADPH + H+ (R02291, EC 1.2.1.11). Catalysed by aspartate-semialdehyde dehydrogenase: N5W20_07405.
Step 3: L-Aspartate 4-semialdehyde <=> (2S,4S)-4-Hydroxy-2,3,4,5-tetrahydrodipicolinate. L-Aspartate 4-semialdehyde + Pyruvate <=> (2S,4S)-4-Hydroxy-2,3,4,5-tetrahydrodipicolinate + H2O (R10147, EC 4.3.3.7). Catalysed by 4-hydroxy-tetrahydrodipicolinate synthase: dapA (N5W20_02495).
Step 4: (2S,4S)-4-Hydroxy-2,3,4,5-tetrahydrodipicolinate <=> 2,3,4,5-Tetrahydrodipicolinate. 2,3,4,5-Tetrahydrodipicolinate + NAD+ + H2O <=> (2S,4S)-4-Hydroxy-2,3,4,5-tetrahydrodipicolinate + NADH + H+ (R04198, EC 1.17.1.8). Catalysed by 4-hydroxy-tetrahydrodipicolinate reductase: dapB (N5W20_08100). Alternatively: 2,3,4,5-Tetrahydrodipicolinate + NADP+ + H2O <=> (2S,4S)-4-Hydroxy-2,3,4,5-tetrahydrodipicolinate + NADPH + H+ (R04199, EC 1.17.1.8). Catalysed by 4-hydroxy-tetrahydrodipicolinate reductase: dapB.
Step 5: 2,3,4,5-Tetrahydrodipicolinate <=> N-Succinyl-2-L-amino-6-oxoheptanedioate. Succinyl-CoA + 2,3,4,5-Tetrahydrodipicolinate + H2O <=> CoA + N-Succinyl-2-L-amino-6-oxoheptanedioate (R04365, EC 2.3.1.117). Catalysed by 2,3,4,5-tetrahydropyridine-2,6-dicarboxylate N-succinyltransferase: dapD (N5W20_04855).
Step 6: N-Succinyl-2-L-amino-6-oxoheptanedioate <=> N-Succinyl-LL-2,6-diaminoheptanedioate. N-Succinyl-LL-2,6-diaminoheptanedioate + 2-Oxoglutarate <=> N-Succinyl-2-L-amino-6-oxoheptanedioate + L-Glutamate (R04475, EC 2.6.1.17). Catalysed by acetylornithine/N-succinyldiaminopimelate aminotransferase: N5W20_08595.
Step 7: N-Succinyl-LL-2,6-diaminoheptanedioate <=> LL-2,6-Diaminoheptanedioate. N-Succinyl-LL-2,6-diaminoheptanedioate + H2O <=> Succinate + LL-2,6-Diaminoheptanedioate (R02734, EC 3.5.1.18). Catalysed by succinyl-diaminopimelate desuccinylase: dapE (N5W20_04850).
Step 8: LL-2,6-Diaminoheptanedioate <=> meso-2,6-Diaminoheptanedioate (R02735, EC 5.1.1.7). Catalysed by diaminopimelate epimerase: dapF (N5W20_08810).
Step 9: meso-2,6-Diaminoheptanedioate <=> L-Lysine. meso-2,6-Diaminoheptanedioate <=> L-Lysine + CO2 (R00451, EC 4.1.1.20). Catalysed by diaminopimelate decarboxylase: lysA (N5W20_04375).

Cobalamin biosynthesis, cobyrinate a,c-diamide => cobalamin (module M00122, complete in this genome)
Step 1: Cob(II)yrinate a,c diamide <=> Adenosyl cobyrinate a,c diamide. 2 ATP + 2 Cob(II)yrinate a,c diamide + [Reduced NADPH---hemoprotein reductase] <=> 2 Triphosphate + 2 Adenosyl cobyrinate a,c diamide + [Oxidized NADPH---hemoprotein reductase] (R12184, EC 2.5.1.17). Catalysed by cob(I)alamin adenosyltransferase: cobO (N5W20_06335).
Step 2: Adenosyl cobyrinate a,c diamide <=> Adenosyl cobyrinate hexaamide. Adenosyl cobyrinate a,c diamide + 4 L-Glutamine + 4 ATP + 4 H2O <=> Adenosyl cobyrinate hexaamide + 4 L-Glutamate + 4 Orthophosphate + 4 ADP (R05225, EC 6.3.5.10). Catalysed by adenosylcobyric acid synthase: N5W20_06340.
Step 3: Adenosyl cobyrinate hexaamide <=> Adenosyl cobinamide. ATP + Adenosyl cobyrinate hexaamide + (R)-1-Aminopropan-2-ol <=> ADP + Orthophosphate + Adenosyl cobinamide (R07302, EC 6.3.1.10). Catalysed by cobalamin biosynthesis protein CobC: N5W20_06355; adenosylcobinamide-phosphate synthase: cbiB (N5W20_06350).
Step 4: Adenosyl cobinamide <=> Adenosyl cobinamide phosphate. Adenosyl cobinamide + ATP <=> Adenosyl cobinamide phosphate + ADP (R05221, EC 2.7.1.156). Catalysed by adenosylcobinamide kinase / adenosylcobinamide-phosphate guanylyltransferase: cobU (N5W20_06330). Alternatively: Adenosyl cobinamide + GTP <=> Adenosyl cobinamide phosphate + GDP (R06558, EC 2.7.1.156). Catalysed by adenosylcobinamide kinase / adenosylcobinamide-phosphate guanylyltransferase: cobU.
* Alternative to steps 3-4: Adenosyl cobyrinate hexaamide <=> Adenosyl cobinamide phosphate. Adenosyl cobyrinate hexaamide + D-1-Aminopropan-2-ol O-phosphate + ATP <=> Adenosyl cobinamide phosphate + ADP + Orthophosphate (R06529, EC 6.3.1.10). Catalysed by cobalamin biosynthesis protein CobC: N5W20_06355; adenosylcobinamide-phosphate synthase: cbiB.
Step 5: Adenosyl cobinamide phosphate <=> Adenosine-GDP-cobinamide. Adenosyl cobinamide phosphate + GTP <=> Adenosine-GDP-cobinamide + Diphosphate (R05222, EC 2.7.7.62). Catalysed by adenosylcobinamide kinase / adenosylcobinamide-phosphate guanylyltransferase: cobU.
Step 6: New starting compound: Dimethylbenzimidazole <=> N1-(5-Phospho-alpha-D-ribosyl)-5,6-dimethylbenzimidazole. Nicotinate D-ribonucleotide + Dimethylbenzimidazole <=> Nicotinate + N1-(5-Phospho-alpha-D-ribosyl)-5,6-dimethylbenzimidazole + H+ (R04148, EC 2.4.2.21). Catalysed by nicotinate-nucleotide--dimethylbenzimidazole phosphoribosyltransferase: cobT (N5W20_06325).
Step 7: N1-(5-Phospho-alpha-D-ribosyl)-5,6-dimethylbenzimidazole <=> alpha-Ribazole. N1-(5-Phospho-alpha-D-ribosyl)-5,6-dimethylbenzimidazole + H2O <=> alpha-Ribazole + Orthophosphate (R04594, EC 3.1.3.73). Catalysed by alpha-ribazole phosphatase: N5W20_06210.
Step 8: Adenosine-GDP-cobinamide + alpha-Ribazole <=> Cobamide coenzyme. Cobamide coenzyme + GMP <=> Adenosine-GDP-cobinamide + alpha-Ribazole (R05223, EC 2.7.8.26). Catalysed by adenosylcobinamide-GDP ribazoletransferase: N5W20_06320.

Pimeloyl-ACP biosynthesis, BioC-BioH pathway, malonyl-ACP => pimeloyl-ACP (module M00572, complete in this genome)
Step 1: Malonyl-[acyl-carrier protein] <=> Malonyl-[acp] methyl ester. S-Adenosyl-L-methionine + Malonyl-[acyl-carrier protein] <=> S-Adenosyl-L-homocysteine + Malonyl-[acp] methyl ester (R09543, EC 2.1.1.197). Catalysed by malonyl-CoA O-methyltransferase: N5W20_06400.
Step 2: Malonyl-[acp] methyl ester <=> 3-Ketoglutaryl-[acp] methyl ester. Malonyl-[acp] methyl ester + Malonyl-[acyl-carrier protein] <=> 3-Ketoglutaryl-[acp] methyl ester + CO2 + Acyl-carrier protein (R10115, EC 2.3.1.179). Catalysed by 3-oxoacyl-[acyl-carrier-protein] synthase II: fabF, N5W20_07955, N5W20_07980.
Step 3: 3-Ketoglutaryl-[acp] methyl ester <=> 3-Hydroxyglutaryl-[acp] methyl ester. 3-Ketoglutaryl-[acp] methyl ester + NADPH + H+ <=> 3-Hydroxyglutaryl-[acp] methyl ester + NADP+ (R10116, EC 1.1.1.100). Catalysed by 3-oxoacyl-[acyl-carrier protein] reductase: fabG.
Step 4: 3-Hydroxyglutaryl-[acp] methyl ester <=> Enoylglutaryl-[acp] methyl ester. 3-Hydroxyglutaryl-[acp] methyl ester <=> Enoylglutaryl-[acp] methyl ester + H2O (R10117, EC 4.2.1.59). Catalysed by 3-hydroxyacyl-[acyl-carrier-protein] dehydratase: fabZ.
Step 5: Enoylglutaryl-[acp] methyl ester <=> Glutaryl-[acp] methyl ester. Enoylglutaryl-[acp] methyl ester + NADPH + H+ <=> Glutaryl-[acp] methyl ester + NADP+ (R10118, EC 1.3.1.10). Catalysed by enoyl-[acyl-carrier protein] reductase I: fabI.
Step 6: Glutaryl-[acp] methyl ester <=> 3-Ketopimeloyl-[acp] methyl ester. Glutaryl-[acp] methyl ester + Malonyl-[acyl-carrier protein] <=> 3-Ketopimeloyl-[acp] methyl ester + CO2 + Acyl-carrier protein (R10119, EC 2.3.1.179). Catalysed by 3-oxoacyl-[acyl-carrier-protein] synthase II: fabF, N5W20_07955, N5W20_07980.
Step 7: 3-Ketopimeloyl-[acp] methyl ester <=> 3-Hydroxypimeloyl-[acp] methyl ester. 3-Ketopimeloyl-[acp] methyl ester + NADPH + H+ <=> 3-Hydroxypimeloyl-[acp] methyl ester + NADP+ (R10120, EC 1.1.1.100). Catalysed by 3-oxoacyl-[acyl-carrier protein] reductase: fabG.
Step 8: 3-Hydroxypimeloyl-[acp] methyl ester <=> Enoylpimeloyl-[acp] methyl ester. 3-Hydroxypimeloyl-[acp] methyl ester <=> Enoylpimeloyl-[acp] methyl ester + H2O (R10121, EC 4.2.1.59). Catalysed by 3-hydroxyacyl-[acyl-carrier-protein] dehydratase: fabZ.
Step 9: Enoylpimeloyl-[acp] methyl ester <=> Pimeloyl-[acyl-carrier protein] methyl ester. Enoylpimeloyl-[acp] methyl ester + NADPH + H+ <=> Pimeloyl-[acyl-carrier protein] methyl ester + NADP+ (R10122, EC 1.3.1.10). Catalysed by enoyl-[acyl-carrier protein] reductase I: fabI.
Step 10: Pimeloyl-[acyl-carrier protein] methyl ester <=> Pimeloyl-[acyl-carrier protein]. Pimeloyl-[acyl-carrier protein] methyl ester + H2O <=> Pimeloyl-[acyl-carrier protein] + Methanol (R09725, EC 3.1.1.85). Catalysed by pimeloyl-[acyl-carrier protein] methyl ester esterase: N5W20_06395.

Deoxyribonucleotide biosynthesis, ADP/GDP/CDP/UDP => dATP/dGTP/dCTP/dUTP (module M00053, complete in this genome)
Step 1: ADP <=> dADP. dADP + Thioredoxin disulfide + H2O <=> Thioredoxin + ADP (R02017, EC 1.17.4.1). Catalysed by ribonucleoside-diphosphate reductase alpha chain: N5W20_04150; ribonucleoside-diphosphate reductase beta chain: N5W20_04145.
Step 2: dADP <=> dATP. ATP + dADP <=> ADP + dATP (R01137, EC 2.7.4.6). Catalysed by nucleoside-diphosphate kinase: ndk (N5W20_04415).
Step 3: New starting compound: GDP <=> dGDP. dGDP + Thioredoxin disulfide + H2O <=> GDP + Thioredoxin (R02019, EC 1.17.4.1). Catalysed by ribonucleoside-diphosphate reductase alpha chain: N5W20_04150; ribonucleoside-diphosphate reductase beta chain: N5W20_04145.
Step 4: dGDP <=> dGTP. ATP + dGDP <=> ADP + dGTP (R01857, EC 2.7.4.6). Catalysed by nucleoside-diphosphate kinase: ndk.
Step 5: New starting compound: CDP <=> dCDP. dCDP + Thioredoxin disulfide + H2O <=> Thioredoxin + CDP (R02024, EC 1.17.4.1). Catalysed by ribonucleoside-diphosphate reductase alpha chain: N5W20_04150; ribonucleoside-diphosphate reductase beta chain: N5W20_04145.
Step 6: dCDP <=> dCTP. ATP + dCDP <=> ADP + dCTP (R02326, EC 2.7.4.6). Catalysed by nucleoside-diphosphate kinase: ndk.
Step 7: New starting compound: UDP <=> dUDP. dUDP + Thioredoxin disulfide + H2O <=> Thioredoxin + UDP (R02018, EC 1.17.4.1). Catalysed by ribonucleoside-diphosphate reductase alpha chain: N5W20_04150; ribonucleoside-diphosphate reductase beta chain: N5W20_04145.
Step 8: dUDP <=> dUTP. ATP + dUDP <=> ADP + dUTP (R02331, EC 2.7.4.6). Catalysed by nucleoside-diphosphate kinase: ndk.

PreQ1 biosynthesis, GTP => 7-Aminomethyl-7-deazaguanine (module M00988, complete in this genome)
Step 1: GTP <=> Formamidopyrimidine nucleoside triphosphate. GTP + H2O <=> Formamidopyrimidine nucleoside triphosphate (R00428, EC 3.5.4.16). Catalysed by GTP cyclohydrolase IA: folE (N5W20_09285).
Step 2: Formamidopyrimidine nucleoside triphosphate <=> 2,5-Diaminopyrimidine nucleoside triphosphate. Formamidopyrimidine nucleoside triphosphate + H2O <=> 2,5-Diaminopyrimidine nucleoside triphosphate + Formate (R05046, EC 3.5.4.16). Catalysed by GTP cyclohydrolase IA: folE.
Step 3: 2,5-Diaminopyrimidine nucleoside triphosphate <=> 2,5-Diamino-6-(5'-triphosphoryl-3',4'-trihydroxy-2'-oxopentyl)-amino-4-oxopyrimidine (R05048, EC 3.5.4.16). Catalysed by GTP cyclohydrolase IA: folE.
Step 4: 2,5-Diamino-6-(5'-triphosphoryl-3',4'-trihydroxy-2'-oxopentyl)-amino-4-oxopyrimidine <=> 7,8-Dihydroneopterin 3'-triphosphate. 7,8-Dihydroneopterin 3'-triphosphate + H2O <=> 2,5-Diamino-6-(5'-triphosphoryl-3',4'-trihydroxy-2'-oxopentyl)-amino-4-oxopyrimidine (R04639, EC 3.5.4.16). Catalysed by GTP cyclohydrolase IA: folE.
Step 5: 7,8-Dihydroneopterin 3'-triphosphate <=> 6-Carboxy-5,6,7,8-tetrahydropterin. 7,8-Dihydroneopterin 3'-triphosphate + H2O <=> 6-Carboxy-5,6,7,8-tetrahydropterin + Acetaldehyde + Triphosphate (R09959, EC 4.1.2.50). Catalysed by 6-pyruvoyltetrahydropterin/6-carboxytetrahydropterin synthase: N5W20_06370.
Step 6: 6-Carboxy-5,6,7,8-tetrahydropterin <=> 7-Carboxy-7-carbaguanine. 6-Carboxy-5,6,7,8-tetrahydropterin <=> 7-Carboxy-7-carbaguanine + Ammonia (R10002, EC 4.3.99.3). Catalysed by 7-carboxy-7-deazaguanine synthase: queE (N5W20_06360).
Step 7: 7-Carboxy-7-carbaguanine <=> 7-Cyano-7-carbaguanine. 2 ATP + Ammonia + 7-Carboxy-7-carbaguanine <=> 2 AMP + 2 Diphosphate + 7-Cyano-7-carbaguanine (R09978, EC 6.3.4.20). Catalysed by 7-cyano-7-deazaguanine synthase: queC (N5W20_06365).
Step 8: 7-Cyano-7-carbaguanine <=> 7-Aminomethyl-7-carbaguanine. 7-Aminomethyl-7-carbaguanine + 2 NADP+ <=> 7-Cyano-7-carbaguanine + 2 NADPH + 2 H+ (R07605, EC 1.7.1.13). Catalysed by 7-cyano-7-deazaguanine reductase: queF (N5W20_06600).

UDP-MurNAc biosynthesis, Fru-6P => UDP-MurNAc (module M00995, complete in this genome)
Step 1: D-Fructose 6-phosphate <=> D-Glucosamine 6-phosphate. L-Glutamine + D-Fructose 6-phosphate <=> L-Glutamate + D-Glucosamine 6-phosphate (R00768, EC 2.6.1.16). Catalysed by glutamine---fructose-6-phosphate transaminase (isomerizing): glmS (N5W20_03015).
Step 2: D-Glucosamine 6-phosphate <=> alpha-D-Glucosamine 1-phosphate. alpha-D-Glucosamine 1-phosphate <=> D-Glucosamine 6-phosphate (R02060, EC 5.4.2.10). Catalysed by phosphoglucosamine mutase: glmM (N5W20_05145).
Step 3: alpha-D-Glucosamine 1-phosphate <=> N-Acetyl-alpha-D-glucosamine 1-phosphate. Acetyl-CoA + alpha-D-Glucosamine 1-phosphate <=> CoA + N-Acetyl-alpha-D-glucosamine 1-phosphate (R05332, EC 2.3.1.157). Catalysed by bifunctional UDP-N-acetylglucosamine pyrophosphorylase / glucosamine-1-phosphate N-acetyltransferase: glmU (N5W20_03010).
Step 4: N-Acetyl-alpha-D-glucosamine 1-phosphate <=> UDP-N-acetyl-alpha-D-glucosamine. UTP + N-Acetyl-alpha-D-glucosamine 1-phosphate <=> Diphosphate + UDP-N-acetyl-alpha-D-glucosamine (R00416, EC 2.7.7.23). Catalysed by bifunctional UDP-N-acetylglucosamine pyrophosphorylase / glucosamine-1-phosphate N-acetyltransferase: glmU.
Step 5: UDP-N-acetyl-alpha-D-glucosamine <=> UDP-N-acetyl-3-(1-carboxyvinyl)-D-glucosamine. Phosphoenolpyruvate + UDP-N-acetyl-alpha-D-glucosamine <=> UDP-N-acetyl-3-(1-carboxyvinyl)-D-glucosamine + Orthophosphate (R00660, EC 2.5.1.7). Catalysed by UDP-N-acetylglucosamine 1-carboxyvinyltransferase: murA (N5W20_08420).
Step 6: UDP-N-acetyl-3-(1-carboxyvinyl)-D-glucosamine <=> UDP-N-acetylmuramate. UDP-N-acetylmuramate + NAD+ <=> UDP-N-acetyl-3-(1-carboxyvinyl)-D-glucosamine + NADH + H+ (R03191, EC 1.3.1.98). Catalysed by UDP-N-acetylmuramate dehydrogenase: murB (N5W20_02045). Alternatively: UDP-N-acetylmuramate + NADP+ <=> UDP-N-acetyl-3-(1-carboxyvinyl)-D-glucosamine + NADPH + H+ (R03192, EC 1.3.1.98). Catalysed by UDP-N-acetylmuramate dehydrogenase: murB.

Tryptophan biosynthesis, chorismate => tryptophan (module M00023, complete in this genome)
Step 1: Chorismate <=> Anthranilate. Chorismate + Ammonia <=> Anthranilate + Pyruvate + H2O (R00985, EC 4.1.3.27). Catalysed by anthranilate synthase component I: N5W20_03245; anthranilate synthase component II: N5W20_03240. Alternatively: Chorismate + L-Glutamine <=> Anthranilate + Pyruvate + L-Glutamate (R00986, EC 4.1.3.27). Catalysed by anthranilate synthase component I: N5W20_03245; anthranilate synthase component II: N5W20_03240.
Step 2: Anthranilate <=> N-(5-Phospho-D-ribosyl)anthranilate. N-(5-Phospho-D-ribosyl)anthranilate + Diphosphate <=> Anthranilate + 5-Phospho-alpha-D-ribose 1-diphosphate (R01073, EC 2.4.2.18). Catalysed by anthranilate phosphoribosyltransferase: trpD (N5W20_03235).
Step 3: N-(5-Phospho-D-ribosyl)anthranilate <=> 1-(2-Carboxyphenylamino)-1-deoxy-D-ribulose 5-phosphate (R03509, EC 5.3.1.24). Catalysed by phosphoribosylanthranilate isomerase: N5W20_09375.
